lane122s000600_bin.5.s (franciscozorrilla/soil_auxo): Glutamate metabolism
Organism: an organism or community that the file does not name
5 reactions and 6 genes.
The model file names no subsystems; reactions are grouped by the subsystem or pathway that their identifiers have in BiGG, VMH, KEGG or MetaCyc, so a group may be only a fragment of its pathway.

1. Glutaminase (GLUNpp), EC 1.4.1.13, 1.4.7.1, 3.5.1.2, 3.5.1.38, 4.3.3.6, 6.3.4.2, 6.3.5.2, 6.3.5.4, 6.3.5.5
   L-Glutamine + H2O -> L-Glutamate + Ammonium  (periplasm)
   Genes: NODE_123_length_3022_cov_1_553820_2
   Rhea 15889, 15890; KEGG R00256; MetaNetX MNXR100030

2. Glutamate dehydrogenase  NAD (GLUDxi), EC 1.4.1.2, 1.4.1.3, 1.4.1.4
   L-Glutamate + H2O + NAD+ <-> 2-Oxoglutarate + H+ + NADH + Ammonium  (cytosol)
   Genes: NODE_35_length_4153_cov_1_711727_3 or NODE_45_length_3977_cov_1_736667_5
   Rhea 15133, 15134; KEGG R00243; MetaNetX MNXR100085

3. Glutamate dehydrogenase (NADP) (GLUDy), EC 1.4.1.13, 1.4.1.3, 1.4.1.4
   L-Glutamate + H2O + NADP+ <-> 2-Oxoglutarate + H+ + NADPH + Ammonium  (cytosol)
   Genes: NODE_35_length_4153_cov_1_711727_3 or NODE_45_length_3977_cov_1_736667_5
   Rhea 11612, 11613; KEGG R00248; MetaNetX MNXR100086

4. Glutamate synthase  NADH2 (GLUSx), EC 1.4.1.14
   2-Oxoglutarate + L-Glutamine + H+ + NADH -> 2 L-Glutamate + NAD+  (cytosol)
   Genes: NODE_453_length_2062_cov_1_290176_1
   Rhea 13753, 13754; KEGG R00093; MetaNetX MNXR100289

5. Glutamate synthase (NADPH) (GLUSy), EC 1.4.1.13
   2-Oxoglutarate + L-Glutamine + H+ + NADPH -> 2 L-Glutamate + NADP+  (cytosol)
   Genes: NODE_239_length_2512_cov_1_668172_1 or (NODE_239_length_2512_cov_1_668172_1 and NODE_239_length_2512_cov_1_668172_2)
   Rhea 15501, 15502; KEGG R00114; MetaNetX MNXR100291

Genes: NODE_35_length_4153_cov_1_711727_3, NODE_45_length_3977_cov_1_736667_5, NODE_123_length_3022_cov_1_553820_2, NODE_453_length_2062_cov_1_290176_1, NODE_239_length_2512_cov_1_668172_1, NODE_239_length_2512_cov_1_668172_2